One subsystem of Lactobacillus hominis DSM 23910 = CRBIP 24.179 (Tjmoutinho/Lactobacillus), a genome-scale metabolic model of Lactobacillus hominis DSM 23910 = CRBIP 24.179: 8 reactions and 7 genes.
The model file names no subsystems; reactions are grouped by the subsystem or pathway that their identifiers have in BiGG, VMH, KEGG or MetaCyc, so a group may be only a fragment of its pathway.

- H2O + Glycerophosphocholine → H+ + Glycerol-3-phosphate + Choline in the cytosol. sn-Glycero-3-phosphocholine glycerophosphohydrolase (EC 3.1.4.2, 3.1.4.46), encoded by 1423758_._3_._peg_._1479 or 1423758_._3_._peg_._667.
- NADP + Glycerol-3-phosphate ⇌ NADPH + H+ + Glycerone-phosphate in the cytosol. sn-Glycerol-3-phosphate:NADP+ 2-oxidoreductase (EC 1.1.1.94), encoded by 1423758_._3_._peg_._451 or 1423758_._3_._peg_._451.
- NAD + Glycerol-3-phosphate ⇌ NADH + H+ + Glycerone-phosphate in the cytosol. sn-Glycerol-3-phosphate:NAD+ 2-oxidoreductase (EC 1.1.1.8, 1.1.1.94), encoded by 1423758_._3_._peg_._451 or 1423758_._3_._peg_._451.
- H2O + Glycerophosphoethanolamine ⇌ H+ + Glycerol-3-phosphate + Aminoethanol in the cytosol. sn-Glycero-3-phosphoethanolamine glycerophosphohydrolase (EC 3.1.4.2, 3.1.4.46), encoded by 1423758_._3_._peg_._1479 or 1423758_._3_._peg_._667.
- CTP + Glycerol-3-phosphate ⇌ PPi + CDPglycerol in the cytosol. CTP:sn-glycerol-3-phosphate cytidylyltransferase (EC 2.7.7.39), encoded by 1423758_._3_._peg_._1907.
- Aminoethanol ⇌ NH3 + Acetaldehyde in the cytosol. ethanolamine ammonia-lyase (acetaldehyde-forming) (EC 4.3.1.7), encoded by 1423758_._3_._peg_._1438.
- ATP + Choline ⇌ ADP + H+ + Phosphocholine in the cytosol. ATP:choline phosphotransferase (EC 2.7.1.32), encoded by 1423758_._3_._peg_._1644.
- CTP + Phosphoethanolamine ⇌ PPi + CDPethanolamine in the cytosol. CTP:ethanolamine-phosphate cytidylyltransferase (EC 2.7.7.14), encoded by 1423758_._3_._peg_._1010.

Subsystem: Glycerophospholipid metabolism